One subsystem of EMBL GEMs Alcaligenes faecalis ZD02, a genome-scale metabolic model of Alcaligenes faecalis ZD02: 6 reactions and 3 genes.
The model file names no subsystems; reactions are grouped by the subsystem or pathway that their identifiers have in BiGG, VMH, KEGG or MetaCyc, so a group may be only a fragment of its pathway.

1. Aldehyde dehydrogenase  propanal  NAD
   H2O + NAD+ + Propanal → 2 H+ + NADH + Propionate (n-C3:0)  (cytosol)
   Genes: UZ73_RS08900

2. Aldehyde dehydrogenase  aminoacetaldehyde  NAD
   H2O + NAD+ + Aminoacetaldehyde → Glycine + H+ + NADH  (cytosol)
   Genes: UZ73_RS08900

3. Aldehyde dehydrogenase  hexanal  NAD, EC 1.2.1.3, 1.2.1.36, 1.2.1.48
   H2O + NAD+ + Hexanal → 2 H+ + Hexanoate (n-C6:0) + NADH  (cytosol)
   Genes: UZ73_RS08900

4. FORAMD, EC 3.5.1.49
   H2O + Formamide → Formate + Ammonium  (cytosol)
   Genes: UZ73_RS15820

5. Glyoxalate carboligase, EC 4.1.1.47
   2 Glyoxylate + H+ → CO2 + 2 Hydroxy 3 oxopropanoate  (cytosol)

6. 2 hydroxy 3 oxopropionate reductase  NAD, EC 1.1.1, 1.1.1.60
   (R)-Glycerate + NAD+ ⇌ H+ + NADH + 2 Hydroxy 3 oxopropanoate  (cytosol)
   Genes: UZ73_RS15120

Subsystem: Carbohydrates and related molecules